Pyruvate metabolism in Klebsiella sp MS 92 3
Subsystem of AGORA2 Klebsiella sp MS 92 3, a genome-scale metabolic model of Klebsiella sp MS 92 3, version 2.01. It holds 26 reactions and 44 genes.
Reactions are grouped by the subsystem they have in other AGORA2 strains.

1. aldehyde dehydrogenase (aminoacetaldehyde, nad[c]), EC 1.2.1.3
   Aminoacetaldehyde + H2O + NAD+ <-> Glycine + 2 H+ + NADH  (cytoplasm)
   Genes: HMPREF9538_RS03800 or HMPREF9538_RS23215 or HMPREF9538_RS18745

2. 2-Oxogluterate synthase, EC 1.2.4.2, 1.8.1.4, 2.3.1.61
   CO2 + NADH + Succinyl-CoA -> 2-Oxoglutarate + CoA + NAD+  (cytoplasm)
   Genes: HMPREF9538_RS22905 or HMPREF9538_RS22910

3. alcohol dehydrogenase (glycerol), EC 1.1.1.1
   D-Glyceraldehyde + H+ + NADH <-> Glycerol + NAD+  (cytoplasm)
   Genes: HMPREF9538_RS06935 or HMPREF9538_RS19360 or HMPREF9538_RS25335 or HMPREF9538_RS23725 or HMPREF9538_RS12480 or HMPREF9538_RS08255

4. Lactaldehyde Dehydrogenase, EC 1.2.1.22
   H2O + (S)-lactaldehyde + NAD+ -> 2 H+ + L-lactate + NADH  (cytoplasm)
   Genes: HMPREF9538_RS01705

5. L-Lactate dehydrogenase, irreversible
   2 Ferricytochrome c + L-lactate -> 2 Ferrocytochrome C + 2 H+ + Pyruvate  (cytoplasm)
   Genes: HMPREF9538_RS04555 or HMPREF9538_RS25710 or HMPREF9538_RS12500

6. D-Lactate Dehydrogenase, EC 1.1.1.28
   D-lactate + NAD+ <-> H+ + NADH + Pyruvate  (cytoplasm)
   Genes: HMPREF9538_RS01935 or HMPREF9538_RS22470

7. pyruvate formate lyase, EC 2.3.1.54
   CoA + Pyruvate -> Acetyl-CoA + Formate  (cytoplasm)
   Genes: HMPREF9538_RS09760 or HMPREF9538_RS02640 or HMPREF9538_RS10750 or HMPREF9538_RS20710 or HMPREF9538_RS02985 or HMPREF9538_RS02990 or HMPREF9538_RS02635 or HMPREF9538_RS09765

8. acetaldehyde dehydrogenase (acetylating), EC 1.2.1.10
   Acetaldehyde + CoA + NAD+ <-> Acetyl-CoA + H+ + NADH  (cytoplasm)
   Genes: HMPREF9538_RS03385 or HMPREF9538_RS0128450 or HMPREF9538_RS08255

9. Acetyl-CoA:carbon-dioxide ligase (ADP-forming), EC 6.4.1.2
   Acetyl-CoA + Carboxybiotin-carboxyl-carrier protein -> Holocarboxylase (biotin covalent bound to Lys residue of apoC) + Malonyl-CoA  (cytoplasm)
   Genes: HMPREF9538_RS19020 and HMPREF9538_RS25075

10. Pyruvate-flavodoxin oxidoreductase (EC 1.2.7.-), EC 1.2.7.1
   Acetyl-CoA + CO2 + Reduced ferredoxin <-> CoA + Oxidized ferredoxin + H+ + Pyruvate  (cytoplasm)
   Genes: HMPREF9538_RS01950

11. pyruvate oxidase, EC 1.2.2.2
   H2O + Pyruvate + Ubiquinone-8 -> Acetate + CO2 + Ubiquinol-8  (cytoplasm)
   Genes: HMPREF9538_RS23315

12. acetate kinase, EC 2.7.2.1
   Acetate + ATP <-> Acetyl phosphate + ADP  (cytoplasm)
   Genes: HMPREF9538_RS16605 or HMPREF9538_RS20715

13. acylphosphatase (2), EC 3.6.1.7
   Acetyl phosphate + H2O -> Acetate + H+ + phosphate  (cytoplasm)
   Genes: HMPREF9538_RS07660

14. phosphotransacetylase, EC 2.3.1.8
   Acetyl-CoA + phosphate <-> Acetyl phosphate + CoA  (cytoplasm)
   Genes: HMPREF9538_RS16610

15. pyruvate decarboxylase, EC 4.1.1.1
   H+ + Pyruvate -> Acetaldehyde + CO2  (cytoplasm)
   Genes: HMPREF9538_RS03130

16. Formate-hydrogen lyase, EC 1.2.1.2, 1.12.1.2
   Formate + H+ -> CO2 + Hydrogen  (cytoplasm)

17. L-Lactate dehydrogenase (ubiquinone), EC 1.1.2.3
   L-lactate + Ubiquinone-8 -> Pyruvate + Ubiquinol-8  (cytoplasm)
   Genes: HMPREF9538_RS04555 or HMPREF9538_RS25710 or HMPREF9538_RS12500

18. L-Lactate dehydrogenase (menaquinone), EC 1.1.2.3
   L-lactate + Menaquinone 8 -> Menaquinol 8 + Pyruvate  (cytoplasm)
   Genes: HMPREF9538_RS04555 or HMPREF9538_RS25710 or HMPREF9538_RS12500

19. Malic Enzyme (NADP), EC 1.1.1.40
   L-malate + NADP+ -> CO2 + NADPH + Pyruvate  (cytoplasm)
   Genes: HMPREF9538_RS03425

20. phosphoenolpyruvate carboxylase, reversible, EC 4.1.1.31
   H+ + Oxaloacetate + phosphate <-> CO2 + H2O + Phosphoenolpyruvate  (cytoplasm)
   Genes: HMPREF9538_RS19605

21. Dihydroxyacetone phosphotransferase, EC 2.7.1.121
   glycerone + Phosphoenolpyruvate -> Dihydroxyacetone phosphate + Pyruvate  (cytoplasm)
   Genes: HMPREF9538_RS17410 or HMPREF9538_RS17410 or HMPREF9538_RS17410 or HMPREF9538_RS17405 or HMPREF9538_RS17410 or HMPREF9538_RS17400

22. Methylglyoxal Synthase, EC 4.2.3.3
   Dihydroxyacetone phosphate -> methylglyoxal + phosphate  (cytoplasm)
   Genes: HMPREF9538_RS07635

23. Lactoylglutathione Lyase, EC 4.4.1.5
   Reduced glutathione + methylglyoxal -> (R)-S-lactoylglutathionate(1-)  (cytoplasm)
   Genes: HMPREF9538_RS01165

24. Hydroxyacylglutathione Hydrolase, EC 3.1.2.6
   H2O + (R)-S-lactoylglutathionate(1-) -> Reduced glutathione + H+ + D-lactate  (cytoplasm)
   Genes: HMPREF9538_RS13575

25. D-Lactate dehydrogenase irreversible, EC 1.1.2.4, 1.1.2.5
   2 Ferricytochrome c + D-lactate -> 2 Ferrocytochrome C + 2 H+ + Pyruvate  (cytoplasm)
   Genes: HMPREF9538_RS22470 or HMPREF9538_RS01935

26. D-lactate dehydrogenase, EC 1.1.2.4
   D-lactate + Ubiquinone-8 -> Pyruvate + Ubiquinol-8  (cytoplasm)
   Genes: HMPREF9538_RS01935 or HMPREF9538_RS22470

Genes: HMPREF9538_RS03800, HMPREF9538_RS23215, HMPREF9538_RS18745, HMPREF9538_RS03385, HMPREF9538_RS0128450, HMPREF9538_RS08255, HMPREF9538_RS19020, HMPREF9538_RS25075, HMPREF9538_RS16605, HMPREF9538_RS20715, HMPREF9538_RS07660, HMPREF9538_RS22905, HMPREF9538_RS22910, HMPREF9538_RS06935, HMPREF9538_RS19360, HMPREF9538_RS25335, HMPREF9538_RS23725, HMPREF9538_RS12480, HMPREF9538_RS17410, HMPREF9538_RS17405, HMPREF9538_RS17400, HMPREF9538_RS22470, HMPREF9538_RS01935, HMPREF9538_RS13575, HMPREF9538_RS01705, HMPREF9538_RS01165, HMPREF9538_RS04555, HMPREF9538_RS25710, HMPREF9538_RS12500, HMPREF9538_RS03425, HMPREF9538_RS07635, HMPREF9538_RS09760, HMPREF9538_RS02640, HMPREF9538_RS10750, HMPREF9538_RS20710, HMPREF9538_RS02985, HMPREF9538_RS02990, HMPREF9538_RS02635, HMPREF9538_RS09765, HMPREF9538_RS01950, HMPREF9538_RS23315, HMPREF9538_RS19605, HMPREF9538_RS16610, HMPREF9538_RS03130